A KEGG organism pathway
Organism: Porphyromonas gingivalis ATCC 33277 (Prokaryotes > Bacteria > Bacteroidota > Porphyromonas)
Projected from a reference pathway through KEGG orthologs, so not all of it need apply to this organism.

## Reaction sequence 1 (genes listed for only part of it)
1) D-Glyceraldehyde 3-phosphate + Pyruvate <=> 1-Deoxy-D-xylulose 5-phosphate. Pyruvate + D-Glyceraldehyde 3-phosphate <=> 1-Deoxy-D-xylulose 5-phosphate + CO2 (R05636, EC 2.2.1.7). Catalysed by 1-deoxy-D-xylulose-5-phosphate synthase: PGN_2081.
2) 1-Deoxy-D-xylulose 5-phosphate => 2-C-Methyl-D-erythritol 4-phosphate. 2-C-Methyl-D-erythritol 4-phosphate + NADP+ <=> 1-Deoxy-D-xylulose 5-phosphate + NADPH + H+ (R05688, EC 1.1.1.267). Catalysed by 1-deoxy-D-xylulose-5-phosphate reductoisomerase: PGN_1151.
3) 2-C-Methyl-D-erythritol 4-phosphate => 4-(Cytidine 5'-diphospho)-2-C-methyl-D-erythritol. 2-C-Methyl-D-erythritol 4-phosphate + CTP <=> 4-(Cytidine 5'-diphospho)-2-C-methyl-D-erythritol + Diphosphate (R05633, EC 2.7.7.60). Catalysed by 2-C-methyl-D-erythritol 4-phosphate cytidylyltransferase: PGN_0841.
4) 4-(Cytidine 5'-diphospho)-2-C-methyl-D-erythritol => 2-Phospho-4-(cytidine 5'-diphospho)-2-C-methyl-D-erythritol. 4-(Cytidine 5'-diphospho)-2-C-methyl-D-erythritol + ATP <=> 2-Phospho-4-(cytidine 5'-diphospho)-2-C-methyl-D-erythritol + ADP (R05634, EC 2.7.1.148). Catalysed by 4-diphosphocytidyl-2-C-methyl-D-erythritol kinase: PGN_1012.
5) 2-Phospho-4-(cytidine 5'-diphospho)-2-C-methyl-D-erythritol => 2-C-Methyl-D-erythritol 2,4-cyclodiphosphate. 2-Phospho-4-(cytidine 5'-diphospho)-2-C-methyl-D-erythritol <=> 2-C-Methyl-D-erythritol 2,4-cyclodiphosphate + CMP (R05637, EC 4.6.1.12). Catalysed by 2-C-methyl-D-erythritol 2,4-cyclodiphosphate synthase: PGN_0024.
6) 2-C-Methyl-D-erythritol 2,4-cyclodiphosphate => 1-Hydroxy-2-methyl-2-butenyl 4-diphosphate. 2-C-Methyl-D-erythritol 2,4-cyclodiphosphate + 2 Reduced ferredoxin <=> 1-Hydroxy-2-methyl-2-butenyl 4-diphosphate + H2O + 2 Oxidized ferredoxin (R08689, EC 1.17.7.1). Catalysed by (E)-4-hydroxy-3-methylbut-2-enyl-diphosphate synthase: PGN_0998. Alternatively: 1-Hydroxy-2-methyl-2-butenyl 4-diphosphate + H2O + Oxidized flavodoxin <=> 2-C-Methyl-D-erythritol 2,4-cyclodiphosphate + Reduced flavodoxin (R10859, EC 1.17.7.3). Catalysed by (E)-4-hydroxy-3-methylbut-2-enyl-diphosphate synthase: PGN_0998.
7) 1-Hydroxy-2-methyl-2-butenyl 4-diphosphate => Isopentenyl diphosphate. 1-Hydroxy-2-methyl-2-butenyl 4-diphosphate + 2 Reduced ferredoxin + 2 H+ <=> Isopentenyl diphosphate + 2 Oxidized ferredoxin + H2O (R05884, EC 1.17.7.4). Catalysed by 4-hydroxy-3-methylbut-2-en-1-yl diphosphate reductase: PGN_0647.
8) Isopentenyl diphosphate <=> Dimethylallyl diphosphate. Reaction R01123. No gene is listed for this step.

## Reaction sequence 2
1) Dimethylallyl diphosphate + Isopentenyl diphosphate => Geranyl diphosphate. Dimethylallyl diphosphate + Isopentenyl diphosphate <=> Diphosphate + Geranyl diphosphate (R01658, EC 2.5.1.1). Catalysed by geranylgeranyl diphosphate synthase, type II: PGN_0808.
2) Geranyl diphosphate + Isopentenyl diphosphate => trans,trans-Farnesyl diphosphate. Geranyl diphosphate + Isopentenyl diphosphate <=> Diphosphate + trans,trans-Farnesyl diphosphate (R02003, EC 2.5.1.10). Catalysed by geranylgeranyl diphosphate synthase, type II: PGN_0808.
3) trans,trans-Farnesyl diphosphate + Isopentenyl diphosphate => Geranylgeranyl diphosphate. trans,trans-Farnesyl diphosphate + Isopentenyl diphosphate <=> Diphosphate + Geranylgeranyl diphosphate (R02061, EC 2.5.1.29). Catalysed by geranylgeranyl diphosphate synthase, type II: PGN_0808.

## Further reactions
  1-Hydroxy-2-methyl-2-butenyl 4-diphosphate => Dimethylallyl diphosphate. Dimethylallyl diphosphate + 2 Oxidized ferredoxin + H2O <=> 1-Hydroxy-2-methyl-2-butenyl 4-diphosphate + 2 Reduced ferredoxin + 2 H+ (R08210, EC 1.17.7.4). Catalysed by 4-hydroxy-3-methylbut-2-en-1-yl diphosphate reductase: PGN_0647.
  trans,trans-Farnesyl diphosphate => di-trans,poly-cis-Undecaprenyl diphosphate. trans,trans-Farnesyl diphosphate + 8 Isopentenyl diphosphate <=> di-trans,poly-cis-Undecaprenyl diphosphate + 8 Diphosphate (R06447, EC 2.5.1.31). Catalysed by undecaprenyl diphosphate synthase: PGN_0298.
  trans,trans-Farnesyl diphosphate => all-trans-Octaprenyl diphosphate. trans,trans-Farnesyl diphosphate + 5 Isopentenyl diphosphate <=> all-trans-Octaprenyl diphosphate + 5 Diphosphate (R09248, EC 2.5.1.90). Catalysed by octaprenyl-diphosphate synthase: PGN_1943.

Name of this pathway: Terpenoid backbone biosynthesis - Porphyromonas gingivalis ATCC 33277
KEGG pathway pgn00900
Class: Metabolism > Metabolism of terpenoids and polyketides
